One subsystem of Path2Models BMID000000140205, a genome-scale metabolic model of Shewanella sediminis (strain HAW-EB3): 2 reactions and 1 gene.
The model assigns no subsystems; reactions are grouped by the KEGG pathway of their KEGG reaction, so a group may be only a fragment of its pathway. Arrows are two-way because the pipeline did not curate directions.

- H(+) + UDP + beta-D-GalNAc-(1->4)-[alpha-Neu5Ac-(2->3)]-beta-D-Gal-(1->4)-beta-D-Glc-(1<->1')-Cer <-> UDP-N-acetyl-alpha-D-galactosamine + alpha-N-acetylneuraminyl-(2->3)-alpha-D-galactosyl-(1->4)-beta-D-glucosyl-(1<->1)-ceramide in the intracellular. (N-Acetylneuraminyl)-galactosylglucosylceramide N-acetylgalactosaminyltransferase (EC 2.4.1.165, 2.4.1.92), encoded by Ssed_1211.
- H2O + beta-D-GalNAc-(1->4)-[alpha-Neu5Ac-(2->3)]-beta-D-Gal-(1->4)-beta-D-Glc-(1<->1')-Cer <-> N-acetyl-D-galactosamine + alpha-N-acetylneuraminyl-(2->3)-alpha-D-galactosyl-(1->4)-beta-D-glucosyl-(1<->1)-ceramide in the intracellular. N-Acetyl-D-galactosaminyl-(N-acetylneuraminyl)-D-galactosyl-D- glucosylceramide N-acetylhexosaminohydrolase (EC 3.2.1.52), encoded by Ssed_1211.

Subsystem: Glycosphingolipid biosynthesis - ganglio series